A KEGG organism pathway
Organism: Bartonella krasnovii OE 1-1 (Prokaryotes > Bacteria > Alphaproteobacteria > Bartonella) (part 2 of 2)
Genes are placed on KEGG's reference pathway by orthology. The organism may not use every step.

## Further reactions
  Malonyl-CoA <=> Dodecanoyl-[acyl-carrier protein]. Malonyl-CoA + Acetyl-CoA <=> Dodecanoyl-[acyl-carrier protein] (R11671). Catalysed by 3-oxoacyl-[acyl-carrier protein] reductase: fabG (D1092_02130); enoyl-[acyl-carrier protein] reductase I: fabI (D1092_00050), fabI (D1092_01310); [acyl-carrier-protein] S-malonyltransferase: fabD.
  L-Aspartate <=> Oxaloacetate. L-Aspartate + 2-Oxoglutarate <=> Oxaloacetate + L-Glutamate (R00355, EC 2.6.1.1). Catalysed by aspartate aminotransferase: D1092_01850.
  Pyruvate <=> Phosphoenolpyruvate. ATP + Pyruvate <=> ADP + Phosphoenolpyruvate (R00200, EC 2.7.1.40). Catalysed by pyruvate kinase: pyk (D1092_07775).
  Pyruvate <=> Acetyl-CoA. Pyruvate + CoA + NAD+ <=> Acetyl-CoA + CO2 + NADH + H+ (R00209, EC 1.2.1.104). Catalysed by pyruvate dehydrogenase E1 component subunit alpha: pdhA (D1092_02335); pyruvate dehydrogenase E1 component subunit beta: D1092_02340; dihydrolipoyl dehydrogenase: lpdA, D1092_08595; pyruvate dehydrogenase E2 component (dihydrolipoyllysine-residue acetyltransferase): D1092_02345.
  L-Tyrosine <=> 3-(4-Hydroxyphenyl)pyruvate. L-Tyrosine + 2-Oxoglutarate <=> 3-(4-Hydroxyphenyl)pyruvate + L-Glutamate (R00734, EC 2.6.1.1). Catalysed by aspartate aminotransferase: D1092_01850.
  Dimethylallyl diphosphate <=> tRNA containing 6-isopentenyladenosine. Dimethylallyl diphosphate + tRNA adenine <=> Diphosphate + tRNA containing 6-isopentenyladenosine (R01122, EC 2.5.1.75). Catalysed by tRNA dimethylallyltransferase: miaA (D1092_05490).
  Dimethylallyl diphosphate <=> 1-Hydroxy-2-methyl-2-butenyl 4-diphosphate. Dimethylallyl diphosphate + 2 Oxidized ferredoxin + H2O <=> 1-Hydroxy-2-methyl-2-butenyl 4-diphosphate + 2 Reduced ferredoxin + 2 H+ (R08210, EC 1.17.7.4). Catalysed by 4-hydroxy-3-methylbut-2-en-1-yl diphosphate reductase: ispH.
  2-Oxoglutarate <=> Succinyl-CoA. 2-Oxoglutarate + CoA + NAD+ <=> Succinyl-CoA + CO2 + NADH + H+ (R08549, EC 1.2.1.105). Catalysed by 2-oxoglutarate dehydrogenase E1 component: D1092_08605; dihydrolipoyl dehydrogenase: lpdA, D1092_08595; 2-oxoglutarate dehydrogenase E2 component (dihydrolipoamide succinyltransferase): odhB (D1092_08600).
  L-Glutamate <=> L-Glutamyl 5-phosphate. ATP + L-Glutamate <=> ADP + L-Glutamyl 5-phosphate (R00239, EC 2.7.2.11). Catalysed by glutamate 5-kinase: D1092_00255.
  L-Glutamate <=> N-Acetyl-L-glutamate. Acetyl-CoA + L-Glutamate <=> CoA + N-Acetyl-L-glutamate (R00259, EC 2.3.1.1). Catalysed by glutamate N-acetyltransferase / amino-acid N-acetyltransferase: argJ (D1092_00465).
  N-Acetyl-L-glutamate <=> N-Acetyl-L-glutamate 5-phosphate. ATP + N-Acetyl-L-glutamate <=> ADP + N-Acetyl-L-glutamate 5-phosphate (R02649, EC 2.7.2.8). Catalysed by acetylglutamate kinase: argB (D1092_09000).
  Heme <=> Heme O. Heme + H2O + trans,trans-Farnesyl diphosphate <=> Heme O + Diphosphate (R07411, EC 2.5.1.141). Catalysed by heme o synthase: D1092_01355.
  Heme O <=> Heme A. Heme O + H2O + 2 Acceptor <=> Heme A + 2 Reduced acceptor (R07412, EC 1.17.99.9). Catalysed by heme a synthase: D1092_04870.
  3-Phospho-D-glycerate <=> 3-Phospho-D-glyceroyl phosphate. ATP + 3-Phospho-D-glycerate <=> ADP + 3-Phospho-D-glyceroyl phosphate (R01512, EC 2.7.2.3). Catalysed by phosphoglycerate kinase: D1092_07750.
  3-Phospho-D-glycerate <=> 3-Phosphonooxypyruvate. 3-Phospho-D-glycerate + NAD+ <=> 3-Phosphonooxypyruvate + NADH + H+ (R01513, EC 1.1.1.95). Catalysed by D-3-phosphoglycerate dehydrogenase / 2-oxoglutarate reductase: D1092_05470.
  L-Serine <=> Pyruvate. L-Serine <=> Pyruvate + Ammonia (R00220, EC 4.3.1.17, 4.3.1.19). Catalysed by L-serine dehydratase: D1092_02865; threonine dehydratase: ilvA (D1092_05365).
  O-Phospho-L-serine <=> 3-Phosphonooxypyruvate. O-Phospho-L-serine + 2-Oxoglutarate <=> 3-Phosphonooxypyruvate + L-Glutamate (R04173, EC 2.6.1.52). Catalysed by phosphoserine aminotransferase: D1092_00890.
  2-Oxo-5-methylthiopentanoic acid <=> Homomethionine. 2-Oxo-5-methylthiopentanoic acid + L-Amino acid <=> Homomethionine + 2-Oxo acid (R08622, EC 2.6.1.-). Catalysed by branched-chain amino acid aminotransferase: D1092_03305.
  2-Phospho-D-glycerate <=> Phosphoenolpyruvate. 2-Phospho-D-glycerate <=> Phosphoenolpyruvate + H2O (R00658, EC 4.2.1.11). Catalysed by enolase 1/2/3: D1092_02310.
  2-Phospho-D-glycerate <=> 3-Phospho-D-glycerate (R01518, EC 5.4.2.11). Catalysed by 2,3-bisphosphoglycerate-dependent phosphoglycerate mutase: D1092_06575.
  Ammonia <=> L-Glutamine. L-Glutamine + H2O <=> L-Glutamate + Ammonia (R00256, EC 3.5.1.2, 6.3.5.5). Catalysed by carbamoyl-phosphate synthase large subunit: carB; carbamoyl-phosphate synthase small subunit: carA; phosphoribosylformylglycinamidine synthase subunit PurQ / glutaminase: purQ (D1092_03420).
  L-Proline <=> (S)-1-Pyrroline-5-carboxylate. L-Proline + NAD+ <=> (S)-1-Pyrroline-5-carboxylate + NADH + H+ (R01248, EC 1.5.1.2). Catalysed by pyrroline-5-carboxylate reductase: D1092_06530.
  L-Proline <=> (S)-1-Pyrroline-5-carboxylate. L-Proline + NADP+ <=> (S)-1-Pyrroline-5-carboxylate + NADPH + H+ (R01251, EC 1.5.1.2). Catalysed by pyrroline-5-carboxylate reductase: D1092_06530.
  Links D-Glyceraldehyde and D-Glycerate. D-Glyceraldehyde + NAD+ + H2O <=> D-Glycerate + NADH + H+ (R01752, EC 1.2.1.3). Catalysed by aldehyde dehydrogenase (NAD+): D1092_00915.
  CDP-diacylglycerol <=> Phosphatidylserine. CDP-diacylglycerol + L-Serine <=> CMP + Phosphatidylserine (R01800, EC 2.7.8.8). Catalysed by CDP-diacylglycerol---serine O-phosphatidyltransferase: pssA (D1092_02065).
  Phosphatidylserine <=> Phosphatidylethanolamine. Phosphatidylserine <=> Phosphatidylethanolamine + CO2 (R02055, EC 4.1.1.65). Catalysed by phosphatidylserine decarboxylase: D1092_02060.
  Phosphatidate <=> CDP-diacylglycerol. CTP + Phosphatidate <=> Diphosphate + CDP-diacylglycerol (R01799, EC 2.7.7.41). Catalysed by phosphatidate cytidylyltransferase: D1092_02925.
  CDP-diacylglycerol <=> Phosphatidylcholine. CDP-diacylglycerol + Choline <=> CMP + Phosphatidylcholine (R05794, EC 2.7.8.24). Catalysed by phosphatidylcholine synthase: D1092_04200.
  Phosphatidate <=> 1-Acyl-sn-glycerol 3-phosphate. Phosphatidate + CoA <=> 1-Acyl-sn-glycerol 3-phosphate + Acyl-CoA (R02241, EC 2.3.1.51). Catalysed by 1-acyl-sn-glycerol-3-phosphate acyltransferase: D1092_08500.
  ADP <=> ATP. ATP + NDP <=> ADP + Nucleoside triphosphate (R00331, EC 2.7.4.6). Catalysed by nucleoside-diphosphate kinase: D1092_02220.
  L-Glutamate 5-semialdehyde <=> L-Glutamyl 5-phosphate. L-Glutamate 5-semialdehyde + Orthophosphate + NADP+ <=> L-Glutamyl 5-phosphate + NADPH + H+ (R03313, EC 1.2.1.41). Catalysed by glutamate-5-semialdehyde dehydrogenase: D1092_00260.
  N-Acetyl-L-glutamate 5-semialdehyde <=> N-Acetyl-L-glutamate 5-phosphate. N-Acetyl-L-glutamate 5-semialdehyde + Orthophosphate + NADP+ <=> N-Acetyl-L-glutamate 5-phosphate + NADPH + H+ (R03443, EC 1.2.1.38). Catalysed by N-acetyl-gamma-glutamyl-phosphate reductase: argC (D1092_04865).
  L-Ornithine <=> Putrescine. L-Ornithine <=> Putrescine + CO2 (R00670, EC 4.1.1.17). Catalysed by ornithine decarboxylase: D1092_06205.
  sn-Glycerol 3-phosphate <=> Glycerone phosphate. sn-Glycerol 3-phosphate + NAD+ <=> Glycerone phosphate + NADH + H+ (R00842, EC 1.1.1.94). Catalysed by glycerol-3-phosphate dehydrogenase (NAD(P)+): gpsA (D1092_00045).
  sn-Glycerol 3-phosphate <=> Glycerone phosphate. sn-Glycerol 3-phosphate + NADP+ <=> Glycerone phosphate + NADPH + H+ (R00844, EC 1.1.1.94). Catalysed by glycerol-3-phosphate dehydrogenase (NAD(P)+): gpsA.
  sn-Glycerol 3-phosphate <=> Glycerone phosphate. sn-Glycerol 3-phosphate + FAD <=> Glycerone phosphate + FADH2 (R00848, EC 1.1.5.3). Catalysed by glycerol-3-phosphate dehydrogenase: D1092_04445.
  sn-Glycerol 3-phosphate <=> 1-Acyl-sn-glycerol 3-phosphate. Acyl phosphate + sn-Glycerol 3-phosphate <=> 1-Acyl-sn-glycerol 3-phosphate + Orthophosphate (R12241, EC 2.3.1.275). Catalysed by acyl phosphate:glycerol-3-phosphate acyltransferase: plsY (D1092_04380).
  D-Ribulose 5-phosphate <=> D-Xylulose 5-phosphate (R01529, EC 5.1.3.1). Catalysed by ribulose-phosphate 3-epimerase: D1092_03445.
  2-Polyprenyl-6-methoxyphenol <=> 2-Polyprenyl-6-methoxy-1,4-benzoquinone. 2-Polyprenyl-6-methoxyphenol + Oxygen <=> 2-Polyprenyl-6-methoxy-1,4-benzoquinone + H2O (R08773, EC 1.14.13.-). Catalysed by 2-octaprenyl-6-methoxyphenol hydroxylase: D1092_04195, D1092_07970.
  2-Polyprenyl-6-methoxy-1,4-benzoquinone <=> 2-Polyprenyl-3-methyl-6-methoxy-1,4-benzoquinone. 2-Polyprenyl-6-methoxy-1,4-benzoquinone + S-Adenosyl-L-methionine <=> 2-Polyprenyl-3-methyl-6-methoxy-1,4-benzoquinone + S-Adenosyl-L-homocysteine (R08774). Catalysed by demethylmenaquinone methyltransferase / 2-methoxy-6-polyprenyl-1,4-benzoquinol methylase: ubiE.
  D-Fructose 1,6-bisphosphate <=> Glycerone phosphate + D-Glyceraldehyde 3-phosphate (R01068, EC 4.1.2.13). Catalysed by fructose-bisphosphate aldolase, class I: D1092_07745.
  D-Glyceraldehyde 3-phosphate <=> Glycerone phosphate (R01015, EC 5.3.1.1). Catalysed by triosephosphate isomerase (TIM): D1092_02290.
  D-Glyceraldehyde 3-phosphate <=> 3-Phospho-D-glyceroyl phosphate. D-Glyceraldehyde 3-phosphate + Orthophosphate + NAD+ <=> 3-Phospho-D-glyceroyl phosphate + NADH + H+ (R01061, EC 1.2.1.12). Catalysed by glyceraldehyde 3-phosphate dehydrogenase (phosphorylating): gap (D1092_07755).
  D-Glyceraldehyde 3-phosphate + D-Fructose 6-phosphate <=> D-Erythrose 4-phosphate + D-Xylulose 5-phosphate. D-Fructose 6-phosphate + D-Glyceraldehyde 3-phosphate <=> D-Erythrose 4-phosphate + D-Xylulose 5-phosphate (R01067, EC 2.2.1.1). Catalysed by transketolase: tkt (D1092_07760).
  D-Glyceraldehyde 3-phosphate + Sedoheptulose 7-phosphate <=> D-Xylulose 5-phosphate + D-Ribose 5-phosphate. Sedoheptulose 7-phosphate + D-Glyceraldehyde 3-phosphate <=> D-Ribose 5-phosphate + D-Xylulose 5-phosphate (R01641, EC 2.2.1.1). Catalysed by transketolase: tkt.
  D-Ribose 5-phosphate <=> 5-Phospho-alpha-D-ribose 1-diphosphate. ATP + D-Ribose 5-phosphate <=> AMP + 5-Phospho-alpha-D-ribose 1-diphosphate (R01049, EC 2.7.6.1). Catalysed by ribose-phosphate pyrophosphokinase: D1092_01765.
  D-Ribose 5-phosphate <=> D-Ribulose 5-phosphate (R01056, EC 5.3.1.6). Catalysed by ribose 5-phosphate isomerase A: rpiA (D1092_03005).
  D-Glyceraldehyde 3-phosphate + Sedoheptulose 7-phosphate <=> D-Erythrose 4-phosphate + D-Fructose 6-phosphate. Sedoheptulose 7-phosphate + D-Glyceraldehyde 3-phosphate <=> D-Erythrose 4-phosphate + D-Fructose 6-phosphate (R08575, EC 2.2.1.2). Catalysed by transaldolase: fsa (D1092_07920).
  D-Fructose 6-phosphate <=> D-Fructose 1,6-bisphosphate. D-Fructose 1,6-bisphosphate + H2O <=> D-Fructose 6-phosphate + Orthophosphate (R00762, EC 3.1.3.11). Catalysed by fructose-1,6-bisphosphatase II / sedoheptulose-1,7-bisphosphatase: glpX (D1092_03300).
  2-Oxoadipate <=> Glutaryl-CoA. 2-Oxoadipate + CoA + NAD+ <=> Glutaryl-CoA + CO2 + NADH + H+ (R01933, EC 1.2.1.-). Catalysed by dihydrolipoyl dehydrogenase: lpdA, D1092_08595; 2-oxoglutarate dehydrogenase E2 component (dihydrolipoamide succinyltransferase): odhB.
  Prephenate <=> 3-(4-Hydroxyphenyl)pyruvate. Prephenate + NAD+ <=> 3-(4-Hydroxyphenyl)pyruvate + CO2 + NADH + H+ (R01728, EC 1.3.1.12). Catalysed by cyclohexadieny/prephenate dehydrogenase: D1092_08455.
  Isocitrate <=> Oxalosuccinate. Isocitrate + NADP+ <=> Oxalosuccinate + NADPH + H+ (R01899, EC 1.1.1.42). Catalysed by isocitrate dehydrogenase: D1092_03285.
  Oxalosuccinate <=> 2-Oxoglutarate. Oxalosuccinate <=> 2-Oxoglutarate + CO2 (R00268, EC 1.1.1.42). Catalysed by isocitrate dehydrogenase: D1092_03285.
  (S)-Malate <=> Fumarate. (S)-Malate <=> Fumarate + H2O (R01082, EC 4.2.1.2). Catalysed by fumarate hydratase, class II: fumC (D1092_07325).
  D-Glucose 1-phosphate <=> alpha-D-Glucose 6-phosphate (R00959, EC 5.4.2.2). Catalysed by phosphoglucomutase: D1092_06120.
  alpha-D-Glucose 6-phosphate <=> beta-D-Glucose 6-phosphate (R02739, EC 5.3.1.9). Catalysed by glucose-6-phosphate isomerase: D1092_00100.
  beta-D-Glucose 6-phosphate <=> D-Glucono-1,5-lactone 6-phosphate. beta-D-Glucose 6-phosphate + NADP+ <=> D-Glucono-1,5-lactone 6-phosphate + NADPH + H+ (R02736, EC 1.1.1.363, 1.1.1.49). Catalysed by glucose-6-phosphate 1-dehydrogenase: zwf (D1092_01060).
  D-Glucono-1,5-lactone 6-phosphate <=> 6-Phospho-D-gluconate. D-Glucono-1,5-lactone 6-phosphate + H2O <=> 6-Phospho-D-gluconate (R02035, EC 3.1.1.31). Catalysed by 6-phosphogluconolactonase: pgl (D1092_01065).
  beta-D-Glucose 6-phosphate <=> D-Glucono-1,5-lactone 6-phosphate. beta-D-Glucose 6-phosphate + NAD+ <=> D-Glucono-1,5-lactone 6-phosphate + NADH + H+ (R10907, EC 1.1.1.363). Catalysed by glucose-6-phosphate 1-dehydrogenase: zwf.
  alpha-D-Glucose 6-phosphate <=> beta-D-Fructose 6-phosphate (R02740, EC 5.3.1.9). Catalysed by glucose-6-phosphate isomerase: D1092_00100.
  alpha-D-Glucose 6-phosphate <=> D-Fructose 6-phosphate (R13199, EC 5.3.1.9). Catalysed by glucose-6-phosphate isomerase: D1092_00100.
  D-Glucose 1-phosphate <=> D-Glucose 6-phosphate (R08639, EC 5.4.2.2). Catalysed by phosphoglucomutase: D1092_06120.
  D-Glucose 6-phosphate <=> D-Fructose 6-phosphate (R00771, EC 5.3.1.9). Catalysed by glucose-6-phosphate isomerase: D1092_00100.
  1D-myo-Inositol 3-phosphate <=> myo-Inositol. 1D-myo-Inositol 3-phosphate + H2O <=> myo-Inositol + Orthophosphate (R01187, EC 3.1.3.25). Catalysed by myo-inositol-1(or 4)-monophosphatase: D1092_00785, D1092_07710.
  Succinate <=> Succinyl-CoA. ATP + Succinate + CoA <=> ADP + Orthophosphate + Succinyl-CoA (R00405, EC 6.2.1.5). Catalysed by succinyl-CoA synthetase alpha subunit: sucD (D1092_08610); succinyl-CoA synthetase beta subunit: sucC (D1092_08615).
  Succinate <=> Fumarate. Quinone + Succinate <=> Hydroquinone + Fumarate (R02164, EC 1.3.5.1). Catalysed by succinate dehydrogenase flavoprotein subunit: D1092_08205; succinate dehydrogenase iron-sulfur subunit: D1092_08200; succinate dehydrogenase cytochrome b subunit: sdhC (D1092_08215); succinate dehydrogenase membrane anchor subunit: sdhD (D1092_08210).
  L-Threonine <=> 2-Oxobutanoate. L-Threonine <=> 2-Oxobutanoate + Ammonia (R00996, EC 4.3.1.19). Catalysed by threonine dehydratase: ilvA.
  Aminofructose 6-phosphate <=> Iminoerythrose 4-phosphate. Aminofructose 6-phosphate + D-Ribose 5-phosphate <=> Iminoerythrose 4-phosphate + Sedoheptulose 7-phosphate (R06590, EC 2.2.1.1). Catalysed by transketolase: tkt.
  AMP <=> ADP. ATP + AMP <=> 2 ADP (R00127, EC 2.7.4.3). Catalysed by adenylate kinase: D1092_05155.
  IMP <=> 1-(5'-Phosphoribosyl)-5-formamido-4-imidazolecarboxamide. IMP + H2O <=> 1-(5'-Phosphoribosyl)-5-formamido-4-imidazolecarboxamide (R01127, EC 3.5.4.10). Catalysed by phosphoribosylaminoimidazolecarboxamide formyltransferase / IMP cyclohydrolase: purH (D1092_08320).
  IMP <=> Xanthosine 5'-phosphate. IMP + NAD+ + H2O <=> Xanthosine 5'-phosphate + NADH + H+ (R01130, EC 1.1.1.205). Catalysed by IMP dehydrogenase: guaB (D1092_00365).
  L-Asparagine <=> L-Aspartate. L-Asparagine + H2O <=> L-Aspartate + Ammonia (R00485, EC 3.5.1.1). Catalysed by L-asparaginase: D1092_00490.
  Ethanol <=> Acetaldehyde. Ethanol + NAD+ <=> Acetaldehyde + NADH + H+ (R00754, EC 1.1.1.1). Catalysed by alcohol dehydrogenase: D1092_04915.
  5-Phosphoribosylamine <=> 5-Phospho-alpha-D-ribose 1-diphosphate. 5-Phosphoribosylamine + Diphosphate + L-Glutamate <=> L-Glutamine + 5-Phospho-alpha-D-ribose 1-diphosphate + H2O (R01072, EC 2.4.2.14). Catalysed by amidophosphoribosyltransferase: D1092_02075.
  L-Leucine <=> 4-Methyl-2-oxopentanoate. L-Leucine + 2-Oxoglutarate <=> 4-Methyl-2-oxopentanoate + L-Glutamate (R01090, EC 2.6.1.42). Catalysed by branched-chain amino acid aminotransferase: D1092_03305.
  Apo-[acyl-carrier protein] <=> Acyl-carrier protein. CoA + Apo-[acyl-carrier protein] <=> Adenosine 3',5'-bisphosphate + Acyl-carrier protein (R01625, EC 2.7.8.7). Catalysed by holo-[acyl-carrier protein] synthase: D1092_01990.
  N-Acetylornithine <=> N-Acetyl-L-glutamate 5-semialdehyde. N-Acetylornithine + 2-Oxoglutarate <=> N-Acetyl-L-glutamate 5-semialdehyde + L-Glutamate (R02283, EC 2.6.1.11). Catalysed by acetylornithine/N-succinyldiaminopimelate aminotransferase: D1092_09185.
  5-Phosphoribosylamine <=> 5'-Phosphoribosylglycinamide. ATP + 5-Phosphoribosylamine + Glycine <=> ADP + Orthophosphate + 5'-Phosphoribosylglycinamide (R04144, EC 6.3.4.13). Catalysed by phosphoribosylamine---glycine ligase: purD (D1092_01290).
  5'-Phosphoribosylglycinamide <=> 5'-Phosphoribosyl-N-formylglycinamide. 10-Formyltetrahydrofolate + 5'-Phosphoribosylglycinamide <=> Tetrahydrofolate + 5'-Phosphoribosyl-N-formylglycinamide (R04325, EC 2.1.2.2). Catalysed by phosphoribosylglycinamide formyltransferase 1: D1092_03470.
  5'-Phosphoribosyl-N-formylglycinamide <=> 2-(Formamido)-N1-(5'-phosphoribosyl)acetamidine. ATP + 5'-Phosphoribosyl-N-formylglycinamide + L-Glutamine + H2O <=> ADP + Orthophosphate + 2-(Formamido)-N1-(5'-phosphoribosyl)acetamidine + L-Glutamate (R04463, EC 6.3.5.3). Catalysed by phosphoribosylformylglycinamidine synthase subunit PurS: purS (D1092_03425); phosphoribosylformylglycinamidine synthase subunit PurQ / glutaminase: purQ; phosphoribosylformylglycinamidine synthase subunit PurL: purL (D1092_03415).
  2-(Formamido)-N1-(5'-phosphoribosyl)acetamidine <=> Aminoimidazole ribotide. ATP + 2-(Formamido)-N1-(5'-phosphoribosyl)acetamidine <=> ADP + Orthophosphate + Aminoimidazole ribotide (R04208, EC 6.3.3.1). Catalysed by phosphoribosylformylglycinamidine cyclo-ligase: D1092_03475.
  Aminoimidazole ribotide <=> 5-Carboxyamino-1-(5-phospho-D-ribosyl)imidazole. ATP + Aminoimidazole ribotide + HCO3- <=> ADP + Orthophosphate + 5-Carboxyamino-1-(5-phospho-D-ribosyl)imidazole (R07404, EC 6.3.4.18). Catalysed by 5-(carboxyamino)imidazole ribonucleotide synthase: D1092_07010.
  5-Carboxyamino-1-(5-phospho-D-ribosyl)imidazole <=> 1-(5-Phospho-D-ribosyl)-5-amino-4-imidazolecarboxylate (R07405, EC 5.4.99.18). Catalysed by 5-(carboxyamino)imidazole ribonucleotide mutase: purE (D1092_07000).
  1-(5-Phospho-D-ribosyl)-5-amino-4-imidazolecarboxylate <=> 1-(5'-Phosphoribosyl)-5-amino-4-(N-succinocarboxamide)-imidazole. ATP + 1-(5-Phospho-D-ribosyl)-5-amino-4-imidazolecarboxylate + L-Aspartate <=> ADP + Orthophosphate + 1-(5'-Phosphoribosyl)-5-amino-4-(N-succinocarboxamide)-imidazole (R04591, EC 6.3.2.6). Catalysed by phosphoribosylaminoimidazole-succinocarboxamide synthase: D1092_03430.
  1-(5'-Phosphoribosyl)-5-amino-4-(N-succinocarboxamide)-imidazole <=> 1-(5'-Phosphoribosyl)-5-amino-4-imidazolecarboxamide. 1-(5'-Phosphoribosyl)-5-amino-4-(N-succinocarboxamide)-imidazole <=> Fumarate + 1-(5'-Phosphoribosyl)-5-amino-4-imidazolecarboxamide (R04559, EC 4.3.2.2). Catalysed by adenylosuccinate lyase: D1092_03440.
  1-(5'-Phosphoribosyl)-5-amino-4-imidazolecarboxamide <=> 1-(5'-Phosphoribosyl)-5-formamido-4-imidazolecarboxamide. 10-Formyltetrahydrofolate + 1-(5'-Phosphoribosyl)-5-amino-4-imidazolecarboxamide <=> Tetrahydrofolate + 1-(5'-Phosphoribosyl)-5-formamido-4-imidazolecarboxamide (R04560, EC 2.1.2.3). Catalysed by phosphoribosylaminoimidazolecarboxamide formyltransferase / IMP cyclohydrolase: purH.
  2-Octaprenyl-6-methoxy-1,4-benzoquinone <=> 2-Octaprenyl-3-methyl-6-methoxy-1,4-benzoquinone. 2-Octaprenyl-6-methoxy-1,4-benzoquinone + S-Adenosyl-L-methionine <=> 2-Octaprenyl-3-methyl-6-methoxy-1,4-benzoquinone + S-Adenosyl-L-homocysteine (R04990). Catalysed by demethylmenaquinone methyltransferase / 2-methoxy-6-polyprenyl-1,4-benzoquinol methylase: ubiE.
  2-Octaprenyl-3-methyl-5-hydroxy-6-methoxy-1,4-benzoquinone <=> Ubiquinone-8. 2-Octaprenyl-3-methyl-5-hydroxy-6-methoxy-1,4-benzoquinone + S-Adenosyl-L-methionine <=> Ubiquinone-8 + S-Adenosyl-L-homocysteine (R05614, EC 2.1.1.64). Catalysed by 2-polyprenyl-6-hydroxyphenyl methylase / 3-demethylubiquinone-9 3-methyltransferase: ubiG.
  UDP-glucose <=> D-Glucose 1-phosphate. UTP + D-Glucose 1-phosphate <=> Diphosphate + UDP-glucose (R00289, EC 2.7.7.9). Catalysed by UTP--glucose-1-phosphate uridylyltransferase: D1092_00340.
  Prephytoene diphosphate <=> all-trans-Phytoene + Diphosphate (R07270, EC 2.5.1.32). Catalysed by 15-cis-phytoene synthase: D1092_02280.
  Enzyme N6-(dihydrolipoyl)lysine + NAD+ <=> Enzyme N6-(lipoyl)lysine + NADH + H+ (R07618, EC 1.8.1.4). Catalysed by dihydrolipoyl dehydrogenase: lpdA, D1092_08595.

## Other genes on the map
  D1092_01445: pyruvate, phosphate dikinase [K01006; EC 2.7.9.1]
  plsX (D1092_04820): phosphate acyltransferase PlsX [K03621; EC 2.3.1.274]

The pathway described above: Biosynthesis of secondary metabolites - Bartonella krasnovii OE 1-1
KEGG pathway barn01110

## Modules complete in this genome
  Shikimate pathway, phosphoenolpyruvate + erythrose-4P => chorismate (M00022)
  Threonine biosynthesis, aspartate => homoserine => threonine (M00018)
